Peptidoglycan biosynthesis in Sulfurospirillum cavolei
Subsystem of KBase model GCF_001548055.1, a genome-scale metabolic model of Sulfurospirillum cavolei. It holds 7 reactions and 4 genes.
The model file names no subsystems; reactions are grouped by the subsystem or pathway that their identifiers have in BiGG, VMH, KEGG or MetaCyc, so a group may be only a fragment of its pathway.

1. Undecaprenyl-diphosphate phosphohydrolase, EC 3.6.1.27
   H2O + Bactoprenyl diphosphate => Phosphate + 2 H+ + Undecaprenylphosphate  (cytosol)
   Genes: UCH003_RS01895

2. UDPMurAc(oyl-L-Ala-D-gamma-Glu-L-Lys-D-Ala-D-Ala):undecaprenyl-phosphate phospho-N-acetylmuramoyl-pentapeptide-transferase, EC 2.7.8.13
   Undecaprenylphosphate + UDPMurAc(oyl-L-Ala-D-gamma-Glu-L-Lys-D-Ala-D-Ala) <=> UMP + MurAc(oyl-L-Ala-D-gamma-Glu-L-Lys-D-Ala-D-Ala)-diphospho- undecaprenol  (cytosol)
   Genes: UCH003_RS02940

3. UDP-N-acetylmuramoyl-L-alanyl-gamma-D-glutamyl-meso-2,6-diaminopimeloyl-D-alanyl-D-alanine:undecaprenyl-phosphate phospho-N-acetylmuramoyl-pentapeptide-transferase, EC 2.7.8.13
   Undecaprenylphosphate + UDP-N-acetylmuramoyl-L-alanyl-D-glutamyl-6-carboxy-L-lysyl-D-alanyl- D-alanine <=> UMP + Undecaprenyl-diphospho-N-acetylmuramoyl-L-alanyl-D-glutamyl-meso-2-6-diaminopimeloyl-D-alanyl-D-alanine  (cytosol)
   Genes: UCH003_RS02940

4. UDP-N-acetyl-D-glucosamine:undecaprenyl-diphospho-N-acetylmuramoyl-L-alanyl-gamma-D-glutamyl-meso-2,6-diaminopimeloyl-D-alanyl-D-alanine 4-beta-N-acetylglucosaminlytransferase, EC 2.4.1.227
   UDP-N-acetylglucosamine + Undecaprenyl-diphospho-N-acetylmuramoyl-L-alanyl-D-glutamyl-meso-2-6-diaminopimeloyl-D-alanyl-D-alanine <=> UDP + Undecaprenyl-diphospho-N-acetylmuramoyl--N-acetylglucosamine-L-ala-D-glu-meso-2-6-diaminopimeloyl-D-ala-D-ala  (cytosol)
   Genes: UCH003_RS03905

5. Undecaprenyl-diphospho-N-acetylmuramoyl-(N-acetylglucosamine)-, EC 6.3.1.2
   ATP + NH3 + Undecaprenyl-diphospho-N-acetylmuramoyl--N-acetylglucosamine-L-ala-D-glu-meso-2-6-diaminopimeloyl-D-ala-D-ala => ADP + Phosphate + H+ + Undecaprenyl-diphospho-N-acetylmuramoyl-(N-acetylglucosamine)-L-alanyl-D-glutaminyl-meso-2,6-diaminopimeloyl-D-alanyl-D-alanine  (cytosol)
   Genes: UCH003_RS03985

6. UDP-N-acetyl-D-glucosamine:N-acetyl-alpha-D-muramyl(oyl-L-Ala-gamma-D-Glu-L-Lys-D-Ala-D-Ala)-diphosphoundecaprenol 4-beta-N-acetylglucosaminlytransferase, EC 2.4.1.227
   UDP-N-acetylglucosamine + MurAc(oyl-L-Ala-D-gamma-Glu-L-Lys-D-Ala-D-Ala)-diphospho- undecaprenol <=> UDP + Undecaprenyl-diphospho-N-acetylmuramoyl-(N-acetylglucosamine)-L-alanyl-gamma-D-glutamyl-L-lysyl-D-alanyl-D-alanine  (cytosol)
   Genes: UCH003_RS03905

7. Undecaprenyl-diphospho-N-acetylmuramoyl-(N-acetylglucosamine)-L-alanyl-gamma-D-glutamyl-L-lysyl-D-alanyl-D-alanine:ammonia ligase (ADP-forming), EC 6.3.5.-
   ATP + NH3 + Undecaprenyl-diphospho-N-acetylmuramoyl-(N-acetylglucosamine)-L-alanyl-gamma-D-glutamyl-L-lysyl-D-alanyl-D-alanine => ADP + Phosphate + H+ + Undecaprenyl-diphospho-N-acetylmuramoyl-(N-acetylglucosamine)-L-alanyl-D-isoglutaminyl-L-lysyl-D-alanyl-D-alanine  (cytosol)
   Genes: UCH003_RS03985